One subsystem of halo_metacycmodel_80 (Halo-GEM), a genome-scale metabolic model of an organism that the file does not name: 3 reactions and 7 genes.

1. acetate kinase, EC 2.7.2.1
   acetate + ATP ⇌ acetyl phosphate + ADP  (system)
   Genes: g0103 or g2905

2. phosphate acetyltransferase;phosphotransacetylase, EC 2.3.1.8
   acetyl-CoA + phosphate ⇌ acetyl phosphate + CoA  (system)
   Genes: g2904

3. pyruvate dehydrogenase
   CoA + NAD+ + pyruvate → acetyl-CoA + CO2 + NADH  (system)
   Genes: g1136 or g1137 or g3033 or g3360

Subsystem: pyruvate fermentation to acetate II